Pichia stipitis (ModelSEED/ModelSEEDDatabase): Fructose and mannose metabolism
Organism: Scheffersomyces stipitis
11 reactions.

1. ATP:D-fructose 6-phosphotransferase (r550)
   ATP + beta-D-Fructose → ADP + beta-D-Fructose 6-phosphate  (c)

2. D-sorbitol-6-phosphate:NAD+ 2-oxidoreductase (r33)
   NAD+ + D-Sorbitol 6-phosphate ⇌ beta-D-Fructose 6-phosphate + NADH + H+  (c)

3. ATP:D-fructose-6-phosphate 2-phosphotransferase (r554)
   ATP + beta-D-Fructose 6-phosphate → ADP + beta-D-Fructose 2,6-bisphosphate  (c)

4. D-Fructose-2,6-bisphosphate 2-phosphohydrolase (r729)
   H2O + beta-D-Fructose 2,6-bisphosphate → Orthophosphate + beta-D-Fructose 6-phosphate  (c)

5. D-mannose-6-phosphate aldose-ketose-isomerase (r981)
   D-Mannose 6-phosphate ⇌ beta-D-Fructose 6-phosphate  (c)

6. D-Glucitol:NAD+ 2-oxidoreductase (r551)
   ATP + D-Sorbitol → ADP + D-Sorbitol 6-phosphate  (c)

7. ATP:D-mannose 6-phosphotransferase (r552)
   ATP + D-Mannose → ADP + D-Mannose 6-phosphate  (c)

8. D-Mannose 6-phosphate 1,6-phosphomutase (r990)
   D-Mannose 6-phosphate ⇌ D-Mannose 1-phosphate  (c)

9. GTP:alpha-D-mannose-1-phosphate guanylyltransferase (r636)
   GTP + D-Mannose 1-phosphate → Diphosphate + GDP-mannose  (c)

10. GDP:D-mannose-1-phosphate guanylyltransferase (r642)
   GDP + D-Mannose 1-phosphate ⇌ Orthophosphate + GDP-mannose  (c)

11. D-Fructose 2-phosphate phosphatase (r706)
   H2O + beta-D-Fructose 2-phosphate ⇌ Orthophosphate + D-Fructose  (c)